OLB12 (asaldivar93/cobra): Reactions with no subsystem (part 6 of 6)
Organism: an organism or community that the file does not name
1154 reactions and 2693 genes.

- H+ + L-2,4-Diaminobutanoate → 1,3-DIAMINOPROPANE + CO2 in the cytosol. _41186_RXN, encoded by G-11912 or G-9 or G-12135 or G-58272.
- L-Glutamate 5-semialdehyde ⇌ H+ + H2O + (2S)-3,4-dihydro-2H-pyrrole-2-carboxylate in the cytosol. _SPONTPRO_RXN, no gene assigned.
- (2S)-3,4-dihydro-2H-pyrrole-2-carboxylate + NADH + 2 H+ → L-Proline + NAD+ in the cytosol. _PYRROLINECARBREDUCT_RXN, encoded by G-319 or G-80522 or HS06848 or YER023W or EG10769.
- H+ + (2S)-2-methyl-3-oxobutanedioic acid → 2-Oxobutanoate + CO2 in the cytosol. _RXN_7746, no gene assigned.
- O-Phospho-L-serine + H2O → L-Serine + Phosphate in the cytosol. _RXN0_5114, encoded by AT1G18640 or HS07370 or EG10727 or EG11934 or EG10945.
- D-Ribulose 1,5-bisphosphate + O2 → 2-Phosphoglycolate + 3-Phospho-D-glycerate + 2 H+ in the cytosol. _RXN_961, encoded by AT5G38430 or AT1G67090 or AT5G38410 or ATCG00490 or AT5G38420 or G-526 or G-527.
- 2-Phosphoglycolate + H2O → Glycolate + Phosphate in the cytosol. _GPH_RXN, encoded by AT5G47760 or AT5G36790 or AT5G36700 or EG10727 or EG11871.
- Glycolate + O2 → Glyoxylate + Hydrogen peroxide in the cytosol. _RXN_969, encoded by AT3G14420.
- CPD-10767 + H2O → CPD-10768 + Phosphate in the cytosol. _RXN_10011, no gene assigned.
- Alpha-D-Ribose 1-phosphate + ATP → ADP + 1,5-di-O-phosphonato-alpha-D-ribofuranose + H+ in the cytosol. _RXN0_1402, no gene assigned.
- Precorrin 3 A + O2 + NADH + H+ ⇌ Precorrin 3B + H2O + NAD+ in the cytosol. _R321_RXN, encoded by G-510 or G-11340.
- H+ + Precorrin 8 ⇌ Hydrogenobyrinate in the cytosol. _5412_RXN, encoded by G-490.
- 2-[(2E,6E,10E,14E,18E,22E,26E,30E,34E)-3,7,11,15,19,23,27,31,35,39-decamethyltetraconta-2,6,10,14,18,22,26,30,34,38-decaen-1-yl]-6-methoxyphenol + O2 + NADPH + H+ → 2-[(2E,6E,10E,14E,18E,22E,26E,30E,34E)-3,7,11,15,19,23,27,31,35,39-decamethyltetraconta-2,6,10,14,18,22,26,30,34,38-decaen-1-yl]-6-methoxybenzene-1,4-diol + H2O + NADP+ in the cytosol. _RXN_9234, encoded by G-55029.
- 2-methoxy-6-(all-trans-nonaprenyl)phenol + O2 + NADPH + H+ → 2-methoxy-6-[(2E,6E,10E,14E,18E,22E,26E,30E)-3,7,11,15,19,23,27,31,35-nonamethylhexatriaconta-2,6,10,14,18,22,26,30,34-nonaen-1-yl]benzene-1,4-diol + H2O + NADP+ in the cytosol. _RXN_9241, encoded by G-55023.
- 2-[(2E,6E,10E,14E,18E,22E)-3,7,11,15,19,23,27-heptamethyloctacosa-2,6,10,14,18,22,26-heptaen-1-yl]-6-methoxyphenol + O2 + NADPH + H+ → 2-[(2E,6E,10E,14E,18E,22E)-3,7,11,15,19,23,27-heptamethyloctacosa-2,6,10,14,18,22,26-heptaen-1-yl]-6-methoxybenzene-1,4-diol + H2O + NADP+ in the cytosol. _RXN_9226, no gene assigned.
- Precorrin 6A + NADPH + H+ ⇌ Precorrin 6B + NADP+ in the cytosol. _13154_RXN, encoded by G-488.
- TRNA(Arg) + L-Arginine + ATP ⇌ L-Arginyl-tRNA(Arg) + Diphosphate + AMP in the cytosol. _ARGININE__TRNA_LIGASE_RXN, encoded by EG10071.
- H+ + L-Arginine → CO2 + Agmatine in the cytosol. _ARGDECARBOX_RXN, encoded by G-273 or G-7 or G-11428 or G-11429 or G-11430 or G-11431 or G-11432 or G-14582 or G-15131 or HS06971 or EG11501 or EG10959.
- H2O + Agmatine → Ammonia + N-Carbamoylputrescine in the cytosol. _AGMATINE_DEIMINASE_RXN, encoded by G-1821 or G-29 or G-15132.
- 2 H+ + N-Carbamoylputrescine + H2O → Putrescine + CO2 + Ammonia in the cytosol. _N_CARBAMOYLPUTRESCINE_AMIDASE_RXN, encoded by G-1261 or G-37 or G-15133.
- H2O + Agmatine → Urea + Putrescine in the cytosol. _AGMATIN_RXN, encoded by G-274 or HS04051 or EG10960.
- L-Malate + NAD+ → Pyruvate + CO2 + NADH in the cytosol. _11139_RXN, encoded by EG10948 or G-44091 or G-17799 or YKL029C.
- L-Malate + NADP+ → Pyruvate + CO2 + NADPH in the cytosol. _MALIC_NADP_RXN, encoded by G7293 or me1.
- L-Malate + CoA + ATP ⇌ Phosphate + (3S)-3-Carboxy-3-hydroxypropanoyl-CoA + ADP in the cytosol. _MALATE__COA_LIGASE_RXN, encoded by G-3284 or G-3285.
- (3R)-3-Hydroxybutanoyl-CoA ⇌ CoA + PHB in the cytosol. _RXN1_42, encoded by G-9970 or G6751.
- PHB + H2O → (R)-3-Hydroxybutanoate in the cytosol. _31175_RXN, encoded by G-12287.
- (R)-3-Hydroxybutanoate + NAD+ → Acetoacetate + NADH + H+ in the cytosol. _3_HYDROXYBUTYRATE_DEHYDROGENASE_RXN, encoded by HS08987 or HS08579.
- TRNA(Ile) + L-Isoleucine + ATP ⇌ L-Isoleucyl-tRNA(Ile) + Diphosphate + AMP in the cytosol. _ISOLEUCINE__TRNA_LIGASE_RXN, encoded by EG10492.
- L-Histidinol phosphate + H2O → L-Histidinol + Phosphate in the cytosol. _HISTIDPHOS_RXN, encoded by G-10904 or AT4G39120 or G18NG-10362 or EG10727 or EG10445.
- L-Histidinol + NAD+ ⇌ H+ + (2S)-2-amino-3-(1H-imidazol-4-yl)propanal + NADH in the cytosol. _HISTOLDEHYD_RXN, encoded by EG10447.
- (2S)-2-amino-3-(1H-imidazol-4-yl)propanal + NAD+ + H2O → 2 H+ + L-Histidine + NADH in the cytosol. _HISTALDEHYD_RXN, encoded by EG10447.
- L-Histidine ⇌ Ammonia + Urocanate in the cytosol. _HISTIDINE_AMMONIA_LYASE_RXN, encoded by G-9038 or G-9037 or HS01466.
- Urocanate + H2O → 3-(5-oxo-1,4-dihydroimidazol-4-yl)propanoic acid in the cytosol. _UROCANATE_HYDRATASE_RXN, encoded by G-303 or G-9042.
- 3-(5-oxo-1,4-dihydroimidazol-4-yl)propanoic acid + H2O ⇌ N-Formimidoyl-L-glutamate in the cytosol. _IMIDAZOLONEPROPIONASE_RXN, encoded by G-304 or G-9043.
- H2O + N-Formimidoyl-L-glutamate ⇌ Ammonia + N-Formyl-L-glutamate in the cytosol. _FORMIMINOGLUTAMATE_DEIMINASE_RXN, encoded by G-9040.
- N-Formyl-L-glutamate + H2O → L-Glutamate + Formate in the cytosol. _N_FORMYLGLUTAMATE_DEFORMYLASE_RXN, encoded by G-9041.
- TRNA(His) + L-Histidine + ATP ⇌ L-Histidyl-tRNA(His) + Diphosphate + AMP in the cytosol. _HISTIDINE__TRNA_LIGASE_RXN, encoded by EG10453.
- H2O + N-Succinyl-LL-2,6-diaminoheptanedioate → LL-2,6-Diaminoheptanedioate + Succinate in the cytosol. _SUCCDIAMINOPIMDESUCC_RXN, encoded by G-4921 or EG10208.
- H+ + (2S)-2,3,4,5-tetrahydropyridine-2,6-dicarboxylate + H2O → (2S)-2-amino-6-oxoheptanedioic acid in the cytosol. _RXN_4821, no gene assigned.
- 3-Phospho-D-glyceroyl phosphate + NADPH + H+ → Glyceraldehyde 3-phosphate + Phosphate + NADP+ in the cytosol. _12113_RXN, encoded by AT3G26650.
- H+ + 6-carboxy-5,6,7,8-tetrahydropterin → 7-deaza-7-carboxyguanine + Ammonia in the cytosol. _RXN0_6575, encoded by BSU13740.
- 7-deaza-7-carboxyguanine + Ammonia + ATP ⇌ H+ + 7-cyano-7-carbaguanine + ADP + Phosphate + H2O in the cytosol. _RXN_12093, encoded by BSU13720 or G6245.
- 7-cyano-7-carbaguanine + 2 NADPH + 3 H+ ⇌ 7-aminomethyl-7-deazaguanine + 2 NADP+ in the cytosol. _RXN0_4022, encoded by G7452.
- 5-Aminoimidazole ribonucleotide + CO2 → 5-amino-1-(5-phospho-D-ribosyl)imidazole-4-carboxylate + 2 H+ in the cytosol. _AIRCARBOXY_RXN, encoded by YOR128C or HS05155.
- H2O + Creat ⇌ ((amino(imino)methyl)(methyl)amino)acetic acid in the cytosol. _CREATININASE_RXN, encoded by G-8502 or G-8504.
- H2O + ((amino(imino)methyl)(methyl)amino)acetic acid → Urea + Sarcosine in the cytosol. _CREATINASE_RXN, encoded by G-8505 or G-8521.
- O2 + H2O + Sarcosine → Glycine + Formaldehyde + Hydrogen peroxide in the cytosol. _SARCOX_RXN, encoded by G-6484 or G-6483 or G-6482 or G-6481 or G-8522.
- Sarcosine + H2O + ETF-Oxidized + H+ → Glycine + Formaldehyde + ETF-Reduced in the cytosol. _SARCOSINE_DEHYDROGENASE_RXN, encoded by G-12425 or HS04663.
- D Glucono 1 5 lactone + H2O → H+ + D-Gluconate in the cytosol. _GLUCONOLACT_RXN, encoded by G-10110.
- ATP + D-Gluconate → H+ + 6-Phospho-D-gluconate + ADP in the cytosol. _GLUCONOKIN_RXN, encoded by HS14230 or EG12629 or EG12152.
- 5-Dehydro-D-gluconate + NADH + H+ ⇌ D-Gluconate + NAD+ in the cytosol. _GLUCONATE_5_DEHYDROGENASE_RXN, encoded by G7892.
- cis-3-Enoyl-CoA ⇌ 2,3-trans-enoyl CoA in the cytosol. _ENOYL_COA_DELTA_ISOM_RXN, encoded by G-9338 or YLR284C or HS03615 or G1G01-2277 or G7212 or EG10279.
- 2,3-trans-enoyl CoA + H2O → (S)-3-Hydroxyacyl-CoA in the cytosol. _ENOYL_COA_HYDRAT_RXN, encoded by G-9338 or AT4G29010 or HS03720 or HS05132 or G1G01-2277 or G7212 or EG10279.
- (3R)-3-Hydroxyacyl-CoA ⇌ (S)-3-Hydroxyacyl-CoA in the cytosol. _OHBUTYRYL_COA_EPIM_RXN, encoded by G-9338 or G1G01-2277 or G7212 or EG10279.
- (S)-3-Hydroxyacyl-CoA + NAD+ → 3-Oxoacyl-CoA + NADH + H+ in the cytosol. _OHACYL_COA_DEHYDROG_RXN, encoded by G-9338 or HS01071 or HS06563 or HS03720 or AT3G06860 or G1G01-2277 or G7212 or EG10279.
- 3-Oxoacyl-CoA + CoA → 2,3,4-saturated fatty acyl CoA(4-) + Acetyl-CoA in the cytosol. _KETOACYLCOATHIOL_RXN, encoded by G-2292 or AT2G33150 or HS00752 or HS09539 or HS03991 or HS06436 or YIL160C or G1G01-2278 or G7213 or EG10278. Closed in the default model.
- 2,3,4-saturated fatty acyl CoA(4-) + ETF-Oxidized + H+ → 2,3-trans-enoyl CoA + ETF-Reduced in the cytosol. _ACYLCOADEHYDROG_RXN, encoded by G6105.
- 2,3,4-saturated fatty acid(1-) + CoA + ATP ⇌ 2,3,4-saturated fatty acyl CoA(4-) + Diphosphate + AMP in the cytosol. _ACYLCOASYN_RXN, encoded by AT3G05970 or AT5G27600 or HS07766 or HS06695 or HS05377 or HS02532 or HS00935 or HS01349 or HS15193 or HS04703 or YER015W or EG12357 or EG11530.
- D-Galacturonate ⇌ D-Tagaturonate in the cytosol. _GALACTUROISOM_RXN, encoded by G-15952 or G81.
- H+ + NADH + D-Tagaturonate ⇌ NAD+ + D-Altronate in the cytosol. _ALTRO_OXIDOREDUCT_RXN, encoded by EG11065.
- D-Altronate → H2O + 2-Dehydro-3-deoxy-D-gluconate in the cytosol. _ALTRODEHYDRAT_RXN, encoded by EG12734.
- 2-Dehydro-3-deoxy-D-gluconate + ATP → H+ + 2-Dehydro-3-deoxy-D-gluconate 6-phosphate + ADP in the cytosol. _DEOXYGLUCONOKIN_RXN, encoded by G-3767 or G-12013 or G-15926 or G-15949 or G-44177 or EG12253.
- (4S)-4,6-Dihydroxy-2,5-dioxohexanoate + NADH + H+ ⇌ 2-Dehydro-3-deoxy-D-gluconate + NAD+ in the cytosol. _111127_RXN, encoded by G-12012 or G-43934 or G-44176 or EG12361.
- NADP+ + H2O → NAD+ + Phosphate in the cytosol. _RXN_5822, encoded by G-6361 or EG10727.
- NAD+ + H2O → AMP + NMN + 2 H+ in the cytosol. _NADPYROPHOSPHAT_RXN, encoded by YGL067W or G-6321 or G-6341.
- NMN + H2O ⇌ N Ribosylnicotinamide + Phosphate in the cytosol. _RXN_5841, encoded by G-6321 or G-6361 or HS05981.
- N Ribosylnicotinamide + ATP → H+ + NMN + ADP in the cytosol. _RIBOSYLNICOTINAMIDE_KINASE_RXN, encoded by G-6302 or G3O-4113 or EG11335.
- NMN + H2O → D-Ribose 5-phosphate + Nicotinamide + H+ in the cytosol. _NMNNUCLEOSID_RXN, no gene assigned.
- ATP + D-Ribose ⇌ D-Ribose 5-phosphate + ADP + H+ in the cytosol. _RIBOKIN_RXN, encoded by AT1G17160 or EG10818.
- Nicotinamide + H2O → Ammonia + Nicotinate in the cytosol. _NICOTINAMID_RXN, encoded by YGL037C or G-11947 or EG11135.
- H+ + NMN + ATP ⇌ NAD+ + Diphosphate in the cytosol. _2771_RXN, encoded by G-6301 or G-6302 or G-9458 or YLR328W or YGR010W or HS10701 or HS08173 or HS08953 or EG11335.
- GDP + ATP ⇌ GTP + ADP in the cytosol. _GDPKIN_RXN, encoded by HS04463 or HS00300 or AT4G09320 or YKL067W or EG10650 or EG10032.
- ATP + GDP → AMP + Guanosine 3',5'-bis(diphosphate) + H+ in the cytosol. _GDPPYPHOSKIN_RXN, encoded by EG10966 or EG10835.
- Guanosine 3',5'-bis(diphosphate) + H2O → Diphosphate + GDP in the cytosol. _PPGPPSYN_RXN, encoded by EG10966.
- ATP + GTP ⇌ Guanosine 3'-diphosphate 5'-triphosphate + AMP + H+ in the cytosol. _GTPPYPHOSKIN_RXN, encoded by EG10835.
- Guanosine 3'-diphosphate 5'-triphosphate + H2O → GTP + Diphosphate in the cytosol. _RXN0_6427, encoded by EG10966.
- H2O + Guanosine 3'-diphosphate 5'-triphosphate → H+ + Phosphate + Guanosine 3',5'-bis(diphosphate) in the cytosol. _PPPGPPHYDRO_RXN, encoded by EG10413.
- H+ + (2R)-2-(carboxymethyl)-5-oxo-2,5-dihydrofuran-2-carboxylic acid → CO2 + 5-Oxo-4,5-dihydrofuran-2-acetate in the cytosol. _4_CARBOXYMUCONOLACTONE_DECARBOXYLASE_RXN, encoded by G-2288.
- H2O + 5-Oxo-4,5-dihydrofuran-2-acetate → H+ + 3-Oxoadipate in the cytosol. _3_OXOADIPATE_ENOL_LACTONASE_RXN, encoded by G-2289.
- (2R)-2-(carboxymethyl)-5-oxo-2,5-dihydrofuran-2-carboxylic acid → H+ + Cis,cis-Butadiene-1,2,4-tricarboxylate in the cytosol. _5512_RXN, encoded by G-2287 or G-10852.
- Benzoyl-CoA + NADPH + H+ + O2 ⇌ 2,3-epoxy-2,3-dihydrobenzoyl-CoA + NADP+ + H2O in the cytosol. _RXN_2401, encoded by G-2242 or G-2241.
- 2,3-epoxy-2,3-dihydrobenzoyl-CoA + 2 H2O → 3'-phosphoadenosine 5'-{3-[(3R)-3-hydroxy-2,2-dimethyl-4-oxo-4-({3-[(2-{[(3Z)-6-oxohex-3-enoyl]sulfanyl}ethyl)amino]-3-oxopropyl}amino)butyl] dihydrogen diphosphate} + Formate + H+ in the cytosol. _RXN_11054, encoded by G-11804.
- 3'-phosphoadenosine 5'-{3-[(3R)-3-hydroxy-2,2-dimethyl-4-oxo-4-({3-[(2-{[(3Z)-6-oxohex-3-enoyl]sulfanyl}ethyl)amino]-3-oxopropyl}amino)butyl] dihydrogen diphosphate} + NADP+ + H2O → 3'-phosphoadenosine 5'-{3-[(3R)-4-({3-[(2-{[(3Z)-5-carboxypent-3-enoyl]sulfanyl}ethyl)amino]-3-oxopropyl}amino)-3-hydroxy-2,2-dimethyl-4-oxobutyl] dihydrogen diphosphate} + NADPH + 2 H+ in the cytosol. _RXN_11053, encoded by G-11807.
- Ammonia + 2 ATP + Bicarbonate → 2 ADP + Carbamoyl phosphate + 2 H+ + Phosphate in the cytosol. _RXN_13202, encoded by HS00415.
- Cis-octadec-11-enoyl-[acyl-carrier protein] (n-C18:1) + H2O ⇌ (11Z)-octadec-11-enoate + Acyl carrier protein + H+ in the periplasm. _RXN_9555, encoded by EG11542.
- GTP + H2O → H+ + Formate + (2R,3S)-3-(2-amino-4-oxo-3,4,7,8-tetrahydropteridin-6-yl)-2,3-dihydroxypropyl tetrahydrogen triphosphate in the cytosol. _GTP_CYCLOHYDRO_I_RXN, encoded by G-6781 or AT3G07270 or HS05586 or BSU22780 or G-17940 or EG11375.
- (2R,3S)-3-(2-amino-4-oxo-3,4,7,8-tetrahydropteridin-6-yl)-2,3-dihydroxypropyl tetrahydrogen triphosphate + H2O → H+ + Dihydroneopterin monophosphate + Diphosphate in the cytosol. _H2NEOPTERINP3PYROPHOSPHOHYDRO_RXN, encoded by G-10191 or AT1G68760 or EG11138.
- Dihydroneopterin monophosphate + H2O → Dihydroneopterin + Phosphate in the cytosol. _DIHYDRONEOPTERIN_MONO_P_DEPHOS_RXN, no gene assigned.
- Dihydroneopterin → Glycolaldehyde + 6-hydroxymethyl dihydropterin in the cytosol. _H2NEOPTERINALDOL_RXN, encoded by G-6762 or AT3G11750 or G-15928 or G-34501 or EG11673.
- 6-hydroxymethyl dihydropterin + ATP ⇌ H+ + 6-hydroxymethyl-dihydropterin pyrophosphate + AMP in the cytosol. _H2PTERIDINEPYROPHOSPHOKIN_RXN, encoded by G-6819 or G-15929 or G-34502 or EG11374.
- 2-AMINOPHENOL + O2 → (2Z,4E)-2-amino-6-oxohexa-2,4-dienoate in the cytosol. _RXN_8818, encoded by G-10143 or G-10142 or G-11249 or G-11248 or G-10154 or G-10153.
- Beta D-Galactose ⇌ D-Galactose in the cytosol. _ALDOSE1EPIM_RXN, encoded by G-4582 or G-4661 or HS07125 or EG11698.
- D-Galactose + ATP → H+ + Alpha-D-Galactose 1-phosphate + ADP in the cytosol. _GALACTOKIN_RXN, encoded by G-182 or AT3G06580 or G-12066 or HS03112 or EG10363.
- 5 Dehydro 4 deoxy D glucuronate → (3R,4S)-2,3,4-trihydroxy-3,4-dihydro-2H-pyran-6-carboxylic acid in the cytosol. _RXN_16475, no gene assigned.
- 5 Dehydro 4 deoxy D glucuronate ⇌ (4S)-4,6-Dihydroxy-2,5-dioxohexanoate in the cytosol. _53117_RXN, encoded by G-14833 or G-43933 or G7463.
- a reduced c-type cytochrome + Nitrite + 2 H+ → Cytochromes-C-Oxidized + Nitric oxide + H2O in the periplasm. _NITRITE_REDUCTASE_CYTOCHROME_RXN, encoded by G-10242 or G-11739 or G-15265 or G-15278 or G-15395 or G-80456. Closed in the default model.
- 2 a reduced c-type cytochrome + 2 Nitric oxide + 2 H+ → 2 Cytochromes-C-Oxidized + Nitrous oxide + H2O in the periplasm. _NITRIC_OXIDE_REDUCTASE_RXN, encoded by G-15280 or G-15279 or G-15277 or G-15276 or G-15264 or G-15263 or G-15261 or G-15266 or G-15267 or G-253 or G-254.
- 2 a reduced c-type cytochrome + Nitrous oxide + 2 H+ → 2 Cytochromes-C-Oxidized + Nitrogen + H2O in the periplasm. _RXN_12130, encoded by G-255 or G-80455.
- Phosphate + Linear maltodextrin → 1-O-phosphono-alpha-D-glucopyranose in the cytosol. _RXN_12171, encoded by G-12579.
- starch + H2O ⇌ Linear maltodextrin + Maltose + D-Glucose in the extracellular. _RXN_12190, encoded by G-12577.
- 1-nonanecarboxylate + ATP + CoA → Decanoyl CoA + AMP + Diphosphate in the cytosol. _RXN_13614, encoded by G-15306 or G-15307.
- Decanoyl CoA + ETF-Oxidized + H+ → Trans-Dec-2-enoyl-CoA + ETF-Reduced in the cytosol. _RXN_13615, encoded by G-15308 or HS04089.
- Trans-Dec-2-enoyl-CoA + H2O → (S)-3-Hydroxydecanoyl-CoA in the cytosol. _RXN_13616, encoded by G-15310.
- (S)-3-Hydroxydecanoyl-CoA + NAD+ → 3-Oxodecanoyl-CoA + NADH + H+ in the cytosol. _RXN_12490, encoded by G-15310.
- 3-Oxodecanoyl-CoA + CoA → Octanoyl-CoA (n-C8:0CoA) + Acetyl-CoA in the cytosol. _RXN_13617, encoded by G-15309.
- Deoxycytidine + ATP → DCMP + ADP in the cytosol. _DEOXYCYTIDINE_KINASE_RXN, encoded by HS08100 or BSU00140 or AT1G72040.
- ATP + DCMP → ADP + DCDP in the cytosol. _RXN_7913, encoded by HS08663 or AT5G26667 or G-180 or EG11265.
- H+ + H2O + Deoxycytidine → Deoxyuridine + Ammonia in the cytosol. _CYTIDEAM_RXN, encoded by HS08334 or AT2G19570 or YLR245C or BSU25300 or EG10137.
- Deoxyuridine + ATP → H+ + DUMP + ADP in the cytosol. _DURIDKI_RXN, encoded by G-15530 or HS09420 or HS09657 or AT5G23070 or AT3G07800 or AT1G72040 or GJAJ-5254 or EG10994.
- AMP + ATP → 2 ADP in the cytosol. _ADENYL_KIN_RXN, encoded by HS07943 or YDR226W or AT5G60340 or EG10032.
- (-)-4-hydroxy-alpha-[(methylamino)methyl]benzenemethanol → 4-Hydroxyphenylacetaldehyde + Mma in the cytosol. _SYNEPHRINE_DEHYDRATASE_RXN, no gene assigned.
- 1-(4-Hydroxyphenyl)-2-aminoethanol → 4-Hydroxyphenylacetaldehyde + Ammonia in the cytosol. _OCTOPAMINE_DEHYDRATASE_RXN, no gene assigned.
- Dopamine + H2O + O2 → 3,4-Dihydroxyphenylacetaldehyde + Ammonia + Hydrogen peroxide in the cytosol. _RXN6666_4, encoded by HS01798 or G-17923 or G-17924.
- 3,4-Dihydroxyphenylacetaldehyde + NAD+ + H2O → 2 H+ + 3-4-Dihydroxyphenylacetate + NADH in the cytosol. _RXN6666_5, encoded by HS01061.
- Tyramine + O2 + H2O → 4-Hydroxyphenylacetaldehyde + Ammonia + Hydrogen peroxide in the cytosol. _RXN_5821, encoded by G-17923 or G-17924.
- GTP + 3 H2O → 2,5-Diamino-6-(ribosylamino)-4-(3H)-pyrimidinone 5'-phosphate + Formate + Diphosphate + 2 H+ in the cytosol. _GTP_CYCLOHYDRO_II_RXN, encoded by YBL033C or AT5G64300 or G-34500 or G-58286 or EG11331.
- 2,5-Diamino-6-(ribosylamino)-4-(3H)-pyrimidinone 5'-phosphate → Dihydroneopterin monophosphate + H2O in the cytosol. _RXN_15730, encoded by G-34499.
- H+ + H2O + 2,5-Diamino-6-(ribosylamino)-4-(3H)-pyrimidinone 5'-phosphate ⇌ 5-Amino-6-(5'-phosphoribosylamino)uracil + Ammonia in the cytosol. _RIBOFLAVINSYNDEAM_RXN, encoded by AT4G20960 or G-58287 or EG11321.
- 5-Amino-6-(5'-phosphoribosylamino)uracil + NADPH + H+ ⇌ 5-Amino-6-(5'-phosphoribitylamino)uracil + NADP+ in the cytosol. _RIBOFLAVINSYNREDUC_RXN, encoded by G-15493 or G-58287 or EG11321.
- 5-Amino-6-(5'-phosphoribitylamino)uracil + H2O → 4-(1-D-Ribitylamino)-5-aminouracil + Phosphate in the cytosol. _RIBOPHOSPHAT_RXN, encoded by BSU04040 or G6442 or EG11202.
- (R)-3-Hydroxydodecanoyl-[acyl-carrier protein] ⇌ Trans-Dodec-2-enoyl-[acyl-carrier protein] + H2O in the cytosol. _RXN_9533, encoded by G185E-6762 or G-44009 or G66-33210 or EG11284.
- Trans-Dodec-2-enoyl-[acyl-carrier protein] ⇌ 3Z-dodec-3-enoyl-ACPs in the cytosol. _RXN_16614, encoded by G-44009.
- N-(N-acetyl-4-O-(2-(acetylamino)-2-deoxy-beta-D-glucopyranosyl)-1,6-anhydro-beta-muramoyl)-L-alanyl-D-gamma-glutamyl-(6R)-6-carboxy-L-lysyl-D-alanine + H2O ⇌ N-Acetyl-D-glucosamine(anhydrous)N-Acetylmuramic acid + CPD0-1082 in the cytosol. _RXN0_5225, encoded by G-55111 or G6452 or EG10041.
- N-Acetyl-D-glucosamine(anhydrous)N-Acetylmuramic acid + H2O ⇌ 2-Acetamido-2-deoxy-D-glucose + (2R)-2-{[(1R,2S,3R,4R,5R)-4-(acetylamino)-2-hydroxy-6,8-dioxabicyclo[3.2.1]oct-3-yl]oxy}propanoic acid in the cytosol. _RXN0_5226, encoded by G-55108 or G6567.
- (2R)-2-{[(1R,2S,3R,4R,5R)-4-(acetylamino)-2-hydroxy-6,8-dioxabicyclo[3.2.1]oct-3-yl]oxy}propanoic acid + ATP + H2O ⇌ H+ + N-acetylmuramate 6-phosphate + ADP in the cytosol. _RXN0_4621, encoded by G-55107 or G6880.
- N-acetylmuramate 6-phosphate + H2O → N-Acetyl-D-glucosamine 6-phosphate + D-Lactate in the cytosol. _RXN0_4641, encoded by G7263.
- N-Acetyl-D-glucosamine 6-phosphate + H2O → D-Glucosamine 6-phosphate + Acetate in the cytosol. _NAG6PDEACET_RXN, encoded by G-9982 or G-14699 or EG10632.
- H2O → CPD0-2350 + CPD0-2352 in the cytosol. _RXN0_6485, encoded by EG10859.
- CPD0-2352 + Phosphate → CPD0-2354 + Ribonucleoside diphosphate in the cytosol. _RXN0_6481, no gene assigned.
- CPD0-2352 ⇌ CPD0-2354 + ribonucleoside 5'-monophosphate in the cytosol. _RXN0_6483, encoded by EG11547 or EG10858.
- CPD0-2354 + H2O → an uncharged tRNA + a tRNA fragment in the cytosol. _RXN0_6480, encoded by EG10862 or EG30069.
- CPD0-2352 + H2O → CPD0-2353 + a tRNA fragment in the cytosol. _31265_RXN, encoded by EG10862 or EG30069.
- CPD0-2353 → an uncharged tRNA + a nucleoside 5'-monophosphate in the cytosol. _RXN0_6484, encoded by EG11547 or EG10858.
- CPD0-2351 + H2O ⇌ CPD0-2352 + a nucleoside 5'-monophosphate in the cytosol. _RXN0_6479, encoded by EG11620 or EG10743.
- CPD0-2353 + Phosphate → an uncharged tRNA + Ribonucleoside diphosphate in the cytosol. _RXN0_6482, no gene assigned.
- H2O → CPD0-2350 + CPD0-2351 in the cytosol. _RXN0_6478, encoded by EG10859.
- CPD0-2351 + H2O → CPD0-2354 + ribonucleoside 5'-monophosphate in the cytosol. _RXN0_4222, encoded by G7175.
- PHOSPHONOMETHYL GROUP + ATP → UXNHAIRVTPGNPL-KVTDHHQDSA-J + Adenine in the cytosol. _RXN0_6732, encoded by EG10718 or EG10716 or EG10717 or EG10721.
- UXNHAIRVTPGNPL-KVTDHHQDSA-J + H2O → 1-O-(methylphosphinato)-5-O-phosphonato-alpha-D-ribofuranose + Diphosphate + H+ in the cytosol. _RXN0_6733, encoded by EG10722.
- CPD-17927 ⇌ CPD-17985 + Di trans poly cis Undecaprenyl diphosphate + H+ in the periplasm. _RXN_16685, no gene assigned.
- CPD-17969 ⇌ CPD-18809 + H+ + Di trans poly cis Undecaprenyl diphosphate in the periplasm. _RXN_16691, no gene assigned.
- CPD-17926 ⇌ CPD-17986 + Di trans poly cis Undecaprenyl diphosphate + H+ in the periplasm. _RXN_16687, no gene assigned.
- CPD-17947 ⇌ CPD-17988 + Di trans poly cis Undecaprenyl diphosphate + H+ in the periplasm. _RXN_16690, no gene assigned.
- CPD-17932 ⇌ CPD0-2579 + Di trans poly cis Undecaprenyl diphosphate + H+ in the periplasm. _RXN_16689, no gene assigned.
- CPD-17968 ⇌ CPD-17987 + Di trans poly cis Undecaprenyl diphosphate + H+ in the periplasm. _RXN_16688, no gene assigned.
- CPD-17927 + H2O ⇌ CPD-17926 + D-Alanine in the periplasm. _RXN_16649, encoded by EG10203 or EG10201 or EG11893 or EG12867 or EG10202 or EG10748 or EG10605 or G7265.
- CPD-17926 + Glycine ⇌ CPD-17969 + D-Alanine in the periplasm. _RXN_16665, encoded by EG11253.
- CPD-17926 + H2O ⇌ CPD-17968 + D-Alanine in the periplasm. _RXN_16664, encoded by EG11253.
- CPD-17926 + CPD-17931 ⇌ CPD-17947 + D-Alanine in the periplasm. _RXN_16660, encoded by EG11253 or G6904.
- CPD-17927 + CPD-17931 ⇌ CPD-17932 + D-Alanine in the periplasm. _RXN_16659, encoded by EG10748 or EG10605 or EG10341 or EG10606.
- 3'-phosphoadenosine 5'-{3-[(3R)-4-({3-[(2-{[3,8-dioxooct-5-enoyl]sulfanyl}ethyl)amino]-3-oxopropyl}amino)-3-hydroxy-2,2-dimethyl-4-oxobutyl] dihydrogen diphosphate} + NADP+ + H2O → 3-oxo-5,6-dehydrosuberyl-CoA + NADPH + 2 H+ in the cytosol. _RXNMETA_12672, encoded by G6708.
- 3'-phosphoadenosine 5'-{3-[(3R)-4-({3-[(2-{[3,8-dioxooct-5-enoyl]sulfanyl}ethyl)amino]-3-oxopropyl}amino)-3-hydroxy-2,2-dimethyl-4-oxobutyl] dihydrogen diphosphate} → 2-oxepin-2(3H)-ylideneacetyl-CoA + H2O in the cytosol. _RXNMETA_12671, encoded by G6708.
- 2-(1,2-epoxy-1,2-dihydrophenyl)acetyl-CoA ⇌ 2-oxepin-2(3H)-ylideneacetyl-CoA in the cytosol. _RXN0_6510, encoded by G-12262.
- (R)-3-Hydroxydecanoyl-[acyl-carrier protein] ⇌ Trans-Dec-2-enoyl-[acyl-carrier protein] + H2O in the cytosol. _RXN_9655, encoded by G185E-6762 or G-44021 or G66-33210 or EG11284 or EG10273.
- Trans-Dec-2-enoyl-[acyl-carrier protein] ⇌ Cis-delta-3-decenoyl-ACPs in the cytosol. _53314_RXN, encoded by G-44020 or G-44021 or HP0773 or EG10273.
- 2 CPD1G-1353 ⇌ CPD1G-854 + (Glc)2 in the periplasm. _RXN1G_1151, encoded by G185E-8100 or G185E-6081 or G185E-4246.
- 2 CPD1G-1346 ⇌ CPD1G-853 + (Glc)2 in the periplasm. _RXN1G_1150, encoded by G185E-8100 or G185E-6081 or G185E-4246.
- 2 CPD1G-1345 ⇌ CPD1G-852 + (Glc)2 in the periplasm. _RXN1G_1149, encoded by G185E-8100 or G185E-6081 or G185E-4246.
- AMP + H2O → Adenosine + Phosphate in the cytosol. _AMP_DEPHOSPHORYLATION_RXN, encoded by HS04074 or HS05981 or EG10727.
- TRNA(Tyr) + L-Tyrosine + ATP ⇌ L-Tyrosyl-tRNA(Tyr) + Diphosphate + AMP in the cytosol. _TYROSINE__TRNA_LIGASE_RXN, encoded by EG11043.
- TRNA(Leu) + L-Leucine + ATP ⇌ L-Leucyl-tRNA(Leu) + Diphosphate + AMP in the cytosol. _LEUCINE__TRNA_LIGASE_RXN, encoded by EG10532.
- Acceptor beta-D-glucuronoside + H2O ⇌ D-Glucuronate + Alcohol in the cytosol. _BETA_GLUCURONID_RXN, encoded by G-58340 or EG11055.
- D-Glucuronate ⇌ gluconuronate in the cytosol. _RXN_14693, no gene assigned.
- gluconuronate ⇌ D-Fructuronate in the cytosol. _GLUCUROISOM_RXN, encoded by G-15952 or G81.
- D-Fructuronate + NADH + H+ ⇌ D-Mannonate + NAD+ in the cytosol. _MANNONOXIDOREDUCT_RXN, encoded by G-15947 or EG20248.
- D-Mannonate → H2O + 2-Dehydro-3-deoxy-D-gluconate in the cytosol. _MANNONDEHYDRAT_RXN, encoded by G-15948 or EG11066.
- L-Idonate + NAD+ ⇌ 5-Dehydro-D-gluconate + NADH + H+ in the cytosol. _111264_RXN, encoded by G7893.
- Toluene + O2 + NADH + H+ → P-Cresol + H2O + NAD+ in the cytosol. _TOLUENE_4_MONOOXYGENASE_RXN, encoded by G-1761 or G-1762 or G-1764 or G-1767 or G-1766 or G-1765 or G-8708 or G-8707 or G-8706 or G-8703 or G-8704 or G-8705.
- Phenethylamine + O2 + H2O → Phenylacetaldehyde + Ammonia + Hydrogen peroxide in the cytosol. _AMINEPHEN_RXN, encoded by G-10406 or EG13139.
- Phenylacetaldehyde + H2O + NAD+ → Phenylacetic acid + NADH + 2 H+ in the cytosol. _PHENDEHYD_RXN, encoded by G-11841 or G-38 or G-12088 or G-14769 or HS01061 or G7961.
- Phenylacetic acid + ATP + CoA ⇌ Phenylacetyl-CoA + AMP + Diphosphate in the cytosol. _RXN_10819, encoded by G-9384 or G-44233.
- Phenylacetyl-CoA + O2 + NADPH + H+ ⇌ 2-(1,2-epoxy-1,2-dihydrophenyl)acetyl-CoA + NADP+ + H2O in the cytosol. _RXN0_2042, encoded by G-12258 or G-12259 or G-12260 or G-12261 or G6710 or G6711 or G6709 or G6713.
- ATP + 4-Amino-5-hydroxymethyl-2-methylpyrimidine → H+ + ADP + 4-Amino-2-methyl-5-phosphomethylpyrimidine in the cytosol. _OHMETPYRKIN_RXN, encoded by AT1G22940 or BSU11710 or G3O-33466 or G3O-34143 or G7259 or G7135.
- UDP + ATP ⇌ UTP + ADP in the cytosol. _UDPKIN_RXN, encoded by HS04463 or HS00300 or AT4G09320 or YKL067W or EG10650 or EG10032.
- Cytidine + ATP → CMP + ADP + H+ in the cytosol. _CYTIKIN_RXN, encoded by HS05429 or HS07003 or YNR012W or G-44363 or EG11701.
- H+ + H2O + Cytidine → Uridine + Ammonia in the cytosol. _CYTIDEAM2_RXN, encoded by AT2G19570 or HS08334 or YLR245C or BSU25300 or EG10137.
- Uridine + H2O → D-Ribose + Uracil in the cytosol. _URIDINE_NUCLEOSIDASE_RXN, encoded by AT2G36310 or YDR400W or EG11082 or EG12030 or G6358.
- H+ + H2O + Deoxyadenosine → Ammonia + Deoxyinosine in the cytosol. _ADDALT_RXN, encoded by HS02191 or EG10030.
- H+ + Sulfate + ATP → Adenosine 5'-phosphosulfate + Diphosphate in the cytosol. _SULFATE_ADENYLYLTRANS_RXN, encoded by YJR010W or AT3G22890 or AT4G14680 or AT5G43780 or AT1G19920 or G-9568 or G-9596 or G-12367 or G-12420 or G-12421 or HS07544 or HS06566 or G-18001 or G-18002 or EG10194 or EG10186.
- Adenosine 5'-phosphosulfate + ATP ⇌ H+ + 3'-Phosphoadenylyl sulfate + ADP in the cytosol. _ADENYLYLSULFKIN_RXN, encoded by YKL001C or AT2G14750 or AT4G39940 or HS07544 or HS06566 or EG10185.
- Benzoate + NADH + H+ + O2 → Cis-1,2-Dihydroxycyclohexa-3,5-diene-1-carboxylate + NAD+ in the cytosol. _BENZOATE_12_DIOXYGENASE_RXN, encoded by G-2083 or G-2081 or G-2082 or G-10986 or G-10984 or G-10985.
- Cis-1,2-Dihydroxycyclohexa-3,5-diene-1-carboxylate + NAD+ → Catechol + CO2 + NADH in the cytosol. _13125_RXN, encoded by G-2084 or G-10983.
- Catechol + O2 → 2-Hydroxymuconate semialdehyde + H+ in the cytosol. _CATECHOL_23_DIOXYGENASE_RXN, encoded by G-2481.
- 2-Hydroxymuconate semialdehyde + H2O + NAD+ → 2-Hydroxymuconate + NADH + 2 H+ in the cytosol. _RXN_8527, encoded by G-2482 or G-11543.
- 2-Hydroxymuconate semialdehyde + H2O → (2Z)-2-hydroxypenta-2,4-dienoic acid + Formate + H+ in the cytosol. _3719_RXN, encoded by G-9776.
- D-Xylose ⇌ D-Xylulose in the cytosol. _XYLISOM_RXN, encoded by G-14645 or EG11074.
- Pyridoxal + ATP → Pyridoxal 5'-phosphate + H+ + ADP in the cytosol. _PYRIDOXKIN_RXN, encoded by G-15543 or G-15544 or G3O-10 or HS08466 or G6879 or G7259.
- ATP + Pyridoxamine ⇌ H+ + ADP + Pyridoxamine 5'-phosphate in the cytosol. _PYRAMKIN_RXN, encoded by G3O-10 or HS08466 or G7259.
- O2 + H2O + Pyridoxamine 5'-phosphate → Ammonia + Hydrogen peroxide + Pyridoxal 5'-phosphate in the cytosol. _PMPOXI_RXN, encoded by G-15540 or YBR035C or HS03105 or EG11487.
- ATP + Pyridoxine → H+ + ADP + Pyridoxine 5'-phosphate in the cytosol. _PNKIN_RXN, encoded by G3O-10 or HS08466 or G7259.
- L-Lactaldehyde + NAD+ + H2O → L-Lactate + NADH + 2 H+ in the cytosol. _LACTALDDEHYDROG_RXN, encoded by G-9416 or G-12540 or G-12538 or G-18013 or BSU31220 or EG10035.
- NAD+ + ATP ⇌ H+ + NADP+ + ADP in the cytosol. _NAD_KIN_RXN, encoded by AT3G21070 or AT1G21640 or G3O-31684 or G3O-30162 or G3O-34081 or HS00233 or EG12192.
- Nitrite + 2 H+ + a reduced c-type cytochrome → Nitric oxide + Cytochromes-C-Oxidized + H2O in the periplasm. _RXN_15838, encoded by G-250. Closed in the default model.
- 5-Hydroxyisourate + H2O → 5-Hydroxy-2-oxo-4-ureido-2,5-dihydro-1H-imidazole-5-carboxylate + H+ in the cytosol. _35217_RXN, encoded by G-10283 or AT5G58220 or G-17773 or G7058.
- NAD+ + FADH2 ⇌ FAD + NADH + 2 H+ in the cytosol. _RXN_8506, encoded by G-11234 or G-11526 or G-80420 or G-80421 or G-80422 or EG10334.
- Palmitoyl-CoA (n-C16:0CoA) → Acyl-CoA in the cytosol. _ACYL_COA_DEHYDROGENASE_NADP__RXN, no gene assigned.
- Bicarbonate + H+ ⇌ CO2 + H2O in the cytosol. _RXN0_5224, encoded by G-11111 or AT3G01500 or G-43870 or G-43871 or HS05785 or TX72_RS11470 or TX72_RS09430 or TX72_RS01030 or TX72_RS11455 or TX72_RS11460 or TX72_RS11590 or TX72_RS11465 or TX72_RS01040 or TX72_RS01035 or TX72_RS07640 or TX72_RS11390 or TX72_RS10380 or TX72_RS11185 or TX72_RS08620 or TX72_RS08625 or TX72_RS08615 or EG10176 or EG12319.
- 2 H+ + H2O + (-)-Ureidoglycolate → 2 Ammonia + CO2 + Glyoxylate in the cytosol. _UREIDOGLYCOLATE_HYDROLASE_RXN, encoded by AT5G43600.
- ATP + H2O → ADP + Phosphate + H+ in the cytosol. _DM_ATP_cy, no gene assigned.
- Methane (_CH4_ou) → Methane (_CH4_ex) in the extracellular. _ou_CH4, no gene assigned.
- Methanol (_METOH_ou) ⇌ Methanol (_METOH_ex) in the extracellular. _ou_METOH, no gene assigned.
- O2 (_OXYGEN_MOLECULE_ou) → O2 (_OXYGEN_MOLECULE_ex) in the extracellular. _ou_O2, no gene assigned.
- Nitrate (_NITRATE_ou) → Nitrate (_NITRATE_ex) in the extracellular. _ou_NO3, no gene assigned.
- Phosphate (_Pi_ou) → Phosphate (_Pi_ex) in the extracellular. _ou_Pi, no gene assigned.
- Fe2+ (_FE_2_ou) → Fe2+ (_FE_2_ex) in the extracellular. _ou_FE_2, no gene assigned.
- Sodium (_NA__ou) → Sodium (_NA__ex) in the extracellular. _ou_NA_, no gene assigned.
- Magnesium (_MG_2_ou) → Magnesium (_MG_2_ex) in the extracellular. _ou_MG_2, no gene assigned.
- Co2+ (_CO_2_ou) → Co2+ (_CO_2_ex) in the extracellular. _ou_CO_2, no gene assigned.
- Chloride (_CL__ou) → Chloride (_CL__ex) in the extracellular. _ou_CL_, no gene assigned.
- Sulfate (_SULFATE_ou) → Sulfate (_SULFATE_ex) in the extracellular. _ou_SO4, no gene assigned.
- CPD-17989 → N-(N-acetyl-4-O-(2-(acetylamino)-2-deoxy-beta-D-glucopyranosyl)-1,6-anhydro-beta-muramoyl)-L-alanyl-D-gamma-glutamyl-(6R)-6-carboxy-L-lysyl-D-alanine in the periplasm. _RXN_17391, encoded by EG11373 or EG10950 or EG10246 or G7533 or G7410 or G7457 or G6622.
- CH3-[CH2]6-CH3 + O2 + 2 H+ + 2 Reduced rubredoxin ⇌ 1-Octanol + 2 Oxidized rubredoxin + H2O in the cytosol. _ALKANE_1_MONOOXYGENASE_RXN, encoded by G185E-7526 or G185E-7524 or G-109 or G-2904 or G-2902.
- NADH + Oxidized rubredoxin ⇌ NAD+ + Reduced rubredoxin + H+ in the cytosol. _RUBREDOXIN__NAD__REDUCTASE_RXN, encoded by G-2906 or G-109.